Glutathione metabolism in Borrelia duttonii Ly
Subsystem of 412419.20 (emmamglass/Bacterial_Pathogens_GENRE_Database), a genome-scale metabolic model of Borrelia duttonii Ly. It holds 3 reactions and 1 gene.
The model file names no subsystems; reactions are grouped by the subsystem or pathway that their identifiers have in BiGG, VMH, KEGG or MetaCyc, so a group may be only a fragment of its pathway.
The model names genes by KEGG entries, such as bdu:BDU_608. These are probably homologs, not this organism's own genes.

reaction | equation | compartment | EC | gene rule | PMID
rxn31689_c: Cytosol Aminopeptidase | R-S-Cysteinylglycine + H2O <-> Glycine + R-S-Alanine | cytosol | 3.4.11.1, 3.4.11.2, 3.4.11.23 | bdu:BDU_608 | -
rxn32991_c: L-cysteinylglycine dipeptidase | Cys-Gly + H2O <-> L-Cysteine + Glycine | cytosol | 3.4.11.1, 3.4.11.2, 3.4.11.23 | bdu:BDU_608 | -
rxn23048_c: Glutathione Hydrolase | H2O + GSH <-> L-Glutamate + Cys-Gly | cytosol | 2.3.2.2, 3.4.19.13 | - | -